Pathway: Glycerolipid metabolism - Mycoplasma sp. SG1
KEGG pathway myp00561
Organism: Mycoplasma sp. SG1 (Prokaryotes > Bacteria > Mycoplasmatota > Mycoplasma)
Derived from the reference map by orthology, which does not show that the pathway is active here.
Only part of this genome's gene assignments is listed here.
Class: Metabolism > Lipid metabolism

## Reactions
Glycerol => sn-Glycerol 3-phosphate. ATP + Glycerol <=> ADP + sn-Glycerol 3-phosphate (R00847, EC 2.7.1.30). Catalysed by glycerol kinase: glpK (JRW51_02170).
